Exchange and demand reactions in Ligilactobacillus salivarius
Subsystem of Lactobacillus salivarius strain KLW009 (Tjmoutinho/Lactobacillus), a genome-scale metabolic model of Ligilactobacillus salivarius. It holds 86 reactions.

Boundary reactions, extracellular, both ways: H+; L-methionine R-oxide; Pb; Glycine; L-alanylglycine; ala-L-Thr-L; ala-L-glu-L; Salicin; Cd2+; GLUM; D-Fructose; H2O; L-Glutamate; Na+; Cu2+; Glycerol-3-phosphate; D-Mannitol; Cys-Gly; GLCN; NH3; Maltose; Glycerol; Gly-Met; Phosphate; L-Methionine; Zn2+; ala-L-asp-L; Sucrose; Dulcose; Gly-Phe; D-Serine; L-Serine; D-Methionine; N-Acetyl-D-glucosamine; Gly-Cys; Ursin; XAN; Gly-Gln; Riboflavin; Sorbitol; D-Alanine; Mg; L-Malate; D-Mannose; L-Lysine; Gly-Tyr; fe3; Mn2+; Co2+; L-Methionine S-oxide; 2-Oxoglutarate; Hg2+; Ala-Leu; gly-asp-L; D-Glucose; TRHL; HYXN; gly-pro-L; Gly-Leu; BIOT; O2; gly-glu-L; Ala-Gln; Uracil; met-L-ala-L; gly-asn-L; K+; Ala-His; CELB; CO2; Menaquinone 7; ocdca; L-Tryptophan; Cl-; Heme; Spermidine; Thiamin; PAN; L-Valine; Sulfate; L-Isoleucine; Lanosterol; Ca2+; Folate; Nicotinamide ribonucleotide.
Boundary reactions, cytosol, both ways: Biomass.